Biosynthesis of secondary metabolites in an organism that the file does not name (part 2 of 6)
Subsystem of ecModel_batch_curated (Yeast-Species-GEMs, ec_yHMPu5000034710_Kluyveromyces_dobzhanskii_GEM), a genome-scale metabolic model of an organism that the file does not name. It holds 930 reactions and 256 genes.

204. phosphoribosyl-AMP cyclohydrolase (No1) (r_0909No1)
   1-(5-phosphoribosyl)-5'-AMP + H2O + 7.9365e-06 prot_A0A0A8L3G2 → 1-(5-phospho-D-ribosyl)-5-[(5-phospho-D-ribosylamino)methylideneamino]imidazole-4-carboxamide  (cytoplasm)
   Genes: A0A0A8L3G2_9SACH

205. 1-(5-phosphoribosyl)-5-[(5-phosphoribosylamino)methylideneamino)imidazole-4-carboxamide isomerase (No1) (r_0007No1)
   1-(5-phospho-D-ribosyl)-5-[(5-phospho-D-ribosylamino)methylideneamino]imidazole-4-carboxamide + 8.6806e-06 prot_A0A0A8L4Z2 → 5-[(5-phospho-1-deoxy-D-ribulos-1-ylamino)methylideneamino]-1-(5-phospho-D-ribosyl)imidazole-4-carboxamide  (cytoplasm)
   Genes: A0A0A8L4Z2_9SACH

206. Imidazole-glycerol-3-phosphate synthase (No1) (r_0563No1)
   5-[(5-phospho-1-deoxy-D-ribulos-1-ylamino)methylideneamino]-1-(5-phospho-D-ribosyl)imidazole-4-carboxamide + L-glutamine + 1.2626e-05 prot_A0A0A8LBZ0 → AICAR + D-erythro-1-(imidazol-4-yl)glycerol 3-phosphate + H+ + L-glutamate  (cytoplasm)
   Genes: A0A0A8LBZ0_9SACH

207. imidazoleglycerol-phosphate dehydratase (No1) (r_0564No1)
   D-erythro-1-(imidazol-4-yl)glycerol 3-phosphate + 0.00010753 prot_A0A0A8L8Q0 → 3-(imidazol-4-yl)-2-oxopropyl dihydrogen phosphate + H2O  (cytoplasm)
   Genes: A0A0A8L8Q0_9SACH

208. phosphoribosylpyrophosphate amidotransferase (No1) (r_0915No1)
   H2O + L-glutamine + PRPP + 0.00023148 prot_A0A0A8L1F3 → 5-phosphoribosylamine + diphosphate + L-glutamate  (cytoplasm)
   Genes: A0A0A8L1F3_9SACH

209. aldehyde dehydrogenase (isoamyl alcohol, NAD) (arm) (arm_r_0179)
   3-methylbutanal + H+ + NADH → pmet_r_0179  (cytoplasm)
   Genes: A0A0A8L6F5_9SACH or A0A0A8LDF2_9SACH or A0A0A8LDF2_9SACH or A0A0A8LCQ6_9SACH or A0A0A8LDF2_9SACH

210. aldehyde dehydrogenase (isoamyl alcohol, NAD) (No1) (r_0179No1)
   8.0515e-06 prot_A0A0A8L6F5 + pmet_r_0179 → isoamylol + NAD  (cytoplasm)
   Genes: A0A0A8L6F5_9SACH

211. aldehyde dehydrogenase (isoamyl alcohol, NAD) (No2) (r_0179No2)
   8.0515e-06 prot_A0A0A8LDF2 + pmet_r_0179 → isoamylol + NAD  (cytoplasm)
   Genes: A0A0A8LDF2_9SACH

212. aldehyde dehydrogenase (isoamyl alcohol, NAD) (No3) (r_0179No3)
   8.0515e-06 prot_A0A0A8LCQ6 + pmet_r_0179 → isoamylol + NAD  (cytoplasm)
   Genes: A0A0A8LDF2_9SACH

213. acetyl-CoA C-acetyltransferase (r_0103), EC 2.3.1.9
   2 acetyl-CoA → acetoacetyl-CoA + CoA  (cytoplasm)
   Genes: A0A0A8L6J9_9SACH

214. acetyl-CoA C-acetyltransferase (reversible) (r_0103_REV), EC 2.3.1.9
   acetoacetyl-CoA + CoA → 2 acetyl-CoA  (cytoplasm)
   Genes: A0A0A8L6J9_9SACH

215. acetyl-CoA carboxylase, reaction (r_0109), EC 6.3.4.14
   acetyl-CoA + ATP + bicarbonate → ADP + H+ + malonyl-CoA + phosphate  (cytoplasm)
   Genes: A0A0A8L907_9SACH and A0A0A8LBQ3_9SACH

216. hydroxymethylglutaryl CoA synthase (No1) (r_0559No1)
   acetoacetyl-CoA + acetyl-CoA + H2O + 0.0041646 prot_A0A0A8L4H2 → 3-hydroxy-3-methylglutaryl-CoA + CoA + H+  (cytoplasm)
   Genes: A0A0A8L4H2_9SACH

217. hydroxymethylglutaryl CoA reductase (No1) (r_0558No1)
   3-hydroxy-3-methylglutaryl-CoA + 2 H+ + 2 NADPH + 0.0012077 prot_A0A0A8KZR9 → (R)-mevalonate + CoA + 2 NADP(+)  (cytoplasm)
   Genes: A0A0A8KZR9_9SACH

218. mevalonate kinase (atp) (No1) (r_0735No1)
   (R)-mevalonate + ATP + 1.2684e-05 prot_A0A0A8L4J9 → (R)-5-phosphomevalonic acid + ADP + H+  (cytoplasm)
   Genes: A0A0A8L4J9_9SACH

219. phosphomevalonate kinase (No1) (r_0904No1)
   (R)-5-phosphomevalonic acid + ATP + 2.7233e-05 prot_A0A0A8L4B7 → (R)-5-diphosphomevalonic acid + ADP  (cytoplasm)
   Genes: A0A0A8L4B7_9SACH

220. mevalonate pyrophoshate decarboxylase (No1) (r_0739No1)
   (R)-5-diphosphomevalonic acid + ATP + 5.6689e-05 prot_A0A0A8LCH2 → ADP + CO2 + isopentenyl diphosphate + phosphate  (cytoplasm)
   Genes: A0A0A8LCH2_9SACH

221. dimethylallyltranstransferase (r_0355), EC 2.5.1.1, 2.5.1.10
   isopentenyl diphosphate + prenyl diphosphate(3-) → diphosphate + geranyl diphosphate  (cytoplasm)
   Genes: A0A0A8L0R2_9SACH

222. geranyltranstransferase (r_0462), EC 2.5.1.1, 2.5.1.10
   geranyl diphosphate + isopentenyl diphosphate → farnesyl diphosphate + diphosphate  (cytoplasm)
   Genes: A0A0A8L0R2_9SACH

223. farnesyltranstransferase (r_0373), EC 2.5.1.-, 2.5.1.1, 2.5.1.10, 2.5.1.29
   farnesyl diphosphate + isopentenyl diphosphate → geranylgeranyl diphosphate + diphosphate  (cytoplasm)
   Genes: A0A0A8L7V4_9SACH

224. squalene synthase (r_1012), EC 2.5.1.21
   2 farnesyl diphosphate + H+ + NADPH → 2 diphosphate + NADP(+) + squalene  (cytoplasm)
   Genes: A0A0A8L607_9SACH

225. isopentenyl-diphosphate D-isomerase (r_0667), EC 5.3.3.2
   isopentenyl diphosphate → prenyl diphosphate(3-)  (cytoplasm)
   Genes: A0A0A8LAM1_9SACH

226. isopentenyl-diphosphate D-isomerase (reversible) (r_0667_REV), EC 5.3.3.2
   prenyl diphosphate(3-) → isopentenyl diphosphate  (cytoplasm)
   Genes: A0A0A8LAM1_9SACH

227. mevalonate kinase (ctp) (No1) (r_0736No1)
   (R)-mevalonate + CTP + 1.2684e-05 prot_A0A0A8L4J9 → (R)-5-phosphomevalonic acid + CDP + H+  (cytoplasm)
   Genes: A0A0A8L4J9_9SACH

228. nucleoside diphosphate kinase (No1) (r_0795No1)
   ATP + CDP + 1.3323e-07 prot_A0A0A8L5X7 → ADP + CTP  (cytoplasm)
   Genes: A0A0A8L5X7_9SACH

229. mevalonate kinase (gtp) (No1) (r_0737No1)
   (R)-mevalonate + GTP + 1.2684e-05 prot_A0A0A8L4J9 → (R)-5-phosphomevalonic acid + GDP + H+  (cytoplasm)
   Genes: A0A0A8L4J9_9SACH

230. mevalonate kinase (UTP) (No1) (r_0738No1)
   (R)-mevalonate + UTP + 1.2684e-05 prot_A0A0A8L4J9 → (R)-5-phosphomevalonic acid + H+ + UDP  (cytoplasm)
   Genes: A0A0A8L4J9_9SACH

231. malate synthase (No1) (r_0716No1)
   acetyl-CoA + glyoxylate + H2O + 9.992e-06 prot_A0A0A8LBH9 → (S)-malate + CoA + H+  (cytoplasm)
   Genes: A0A0A8LBH9_9SACH

232. acetyl-CoA synthetase (No2) (r_0112No2)
   pmet_r_0112 + 4.1708e-06 prot_A0A0A8L7A8 → acetyl-CoA + AMP + diphosphate  (cytoplasm)
   Genes: A0A0A8L7A8_9SACH

233. 4-hydroxy-L-threonine synthase (r_0069), EC 4.2.3.1
   4-(phosphonooxy)-L-threonine + H2O → 4-hydroxy-L-threonine + phosphate  (cytoplasm)
   Genes: A0A0A8L2L0_9SACH

234. acetyl-CoA C-acyltransferase (palmitoyl-CoA) (r_0100), EC 2.3.1.16
   3-oxooctadecanoyl-CoA + CoA → acetyl-CoA + palmitoyl-CoA  (peroxisome)
   Genes: A0A0A8LCC7_9SACH

235. citrate synthase, peroxisomal (r_0301), EC 2.3.3.16
   acetyl-CoA + H2O + oxaloacetate → citrate + CoA + H+  (peroxisome)
   Genes: A0A0A8L982_9SACH

236. malate synthase (No1) (r_0717No1)
   acetyl-CoA [peroxisome] + glyoxylate [peroxisome] + H2O [peroxisome] + 9.992e-06 prot_A0A0A8LBH9 [cytoplasm] → (S)-malate [peroxisome] + CoA [peroxisome] + H+ [peroxisome]
   Genes: A0A0A8LBH9_9SACH

237. malate dehydrogenase, peroxisomal (No1) (r_0715No1)
   (S)-malate [peroxisome] + NAD [peroxisome] + 1.5432e-05 prot_A0A0A8KZ26 [cytoplasm] → H+ [peroxisome] + NADH [peroxisome] + oxaloacetate [peroxisome]
   Genes: A0A0A8KZ26_9SACH

238. aspartate transaminase (reversible) (r_0218_REV), EC 2.6.1.1
   L-glutamate + oxaloacetate → 2-oxoglutarate + L-aspartate  (peroxisome)
   Genes: A0A0A8LBA8_9SACH

239. aspartate transaminase (r_0218), EC 2.6.1.1
   2-oxoglutarate + L-aspartate → L-glutamate + oxaloacetate  (peroxisome)
   Genes: A0A0A8LBA8_9SACH

240. tyrosine transaminase (r_1065), EC 2.6.1.1
   3-(4-hydroxyphenyl)pyruvate + L-glutamate → 2-oxoglutarate + L-tyrosine  (peroxisome)
   Genes: A0A0A8LBA8_9SACH

241. L-erythro-4-hydroxyglutamate:2-oxoglutarate aminotransferase (r_0683), EC 2.6.1.1
   2-oxoglutarate + erythro-4-hydroxy-L-glutamic acid → 4-hydroxy-2-oxoglutarate + L-glutamate  (peroxisome)
   Genes: A0A0A8LBA8_9SACH

242. malate dehydrogenase, peroxisomal (reversible) (No1) (r_0715_REVNo1)
   H+ [peroxisome] + NADH [peroxisome] + oxaloacetate [peroxisome] + 6.101e-08 prot_A0A0A8KZ26 [cytoplasm] → (S)-malate [peroxisome] + NAD [peroxisome]
   Genes: A0A0A8KZ26_9SACH

243. acyl-CoA oxidase (hexadecanoyl-CoA) (r_0123), EC 1.3.3.6
   oxygen + palmitoyl-CoA → hexadec-2-enoyl-CoA + hydrogen peroxide  (peroxisome)
   Genes: A0A0A8LCG2_9SACH

244. peroxisomal acyl-CoA thioesterase (r_0847), EC 3.1.2.2
   H2O + palmitoyl-CoA → CoA + H+ + palmitate  (peroxisome)
   Genes: A0A0A8L9G9_9SACH

245. acetyl-CoA C-acyltransferase (tetracosanoyl-CoA) (r_0101), EC 2.3.1.16
   3-oxohexacosanoyl-CoA + CoA → acetyl-CoA + tetracosanoyl-CoA  (peroxisome)
   Genes: A0A0A8LCC7_9SACH

246. acyl-CoA oxidase (tetracosanoyl-CoA) (r_2241), EC 1.3.3.6
   oxygen + tetracosanoyl-CoA → hydrogen peroxide + trans-tetracos-2-enoyl-CoA  (peroxisome)
   Genes: A0A0A8LCG2_9SACH

247. acetyl-CoA C-acyltransferase (myristoyl-CoA) (r_0102), EC 2.3.1.16
   3-oxopalmitoyl-CoA + CoA → acetyl-CoA + myristoyl-CoA  (peroxisome)
   Genes: A0A0A8LCC7_9SACH

248. acyl-CoA oxidase (tetradecanoyl-CoA) (r_0125), EC 1.3.3.6
   myristoyl-CoA + oxygen → hydrogen peroxide + trans-tetradec-2-enoyl-CoA  (peroxisome)
   Genes: A0A0A8LCG2_9SACH

249. peroxisomal acyl-CoA thioesterase (r_0848), EC 3.1.2.2
   H2O + myristoyl-CoA → CoA + H+ + myristate  (peroxisome)
   Genes: A0A0A8L9G9_9SACH

250. acetyl-CoA C-acyltransferase (lauroyl-CoA) (r_0105), EC 2.3.1.16
   3-oxotetradecanoyl-CoA + CoA → acetyl-CoA + lauroyl-CoA  (peroxisome)
   Genes: A0A0A8LCC7_9SACH

251. acyl-CoA oxidase (dodecanoyl-CoA) (r_0121), EC 1.3.3.6
   lauroyl-CoA + oxygen → hydrogen peroxide + trans-dodec-2-enoyl-CoA  (peroxisome)
   Genes: A0A0A8LCG2_9SACH

252. peroxisomal acyl-CoA thioesterase (r_0845), EC 3.1.2.2
   H2O + lauroyl-CoA → CoA + H+ + laurate  (peroxisome)
   Genes: A0A0A8L9G9_9SACH

253. acetyl-CoA C-acyltransferase (octanoyl-CoA) (r_0106), EC 2.3.1.16
   3-oxodecanoyl-CoA + CoA → acetyl-CoA + octanoyl-CoA  (peroxisome)
   Genes: A0A0A8LCC7_9SACH

254. peroxisomal acyl-CoA thioesterase (r_0850), EC 3.1.2.2
   H2O + octanoyl-CoA → CoA + H+ + octanoate  (peroxisome)
   Genes: A0A0A8L9G9_9SACH

255. acyl-CoA oxidase (octanoyl-CoA) (r_2238), EC 1.3.3.6
   octanoyl-CoA + oxygen → hydrogen peroxide + trans-oct-2-enoyl-CoA  (peroxisome)
   Genes: A0A0A8LCG2_9SACH

256. acetyl-CoA C-acyltransferase (decanoyl-CoA) (r_0107), EC 2.3.1.16
   3-oxolauroyl-CoA + CoA → acetyl-CoA + decanoyl-CoA  (peroxisome)
   Genes: A0A0A8LCC7_9SACH

257. acyl-CoA oxidase (decanoyl-CoA) (r_0120), EC 1.3.3.6
   decanoyl-CoA + oxygen → hydrogen peroxide + trans-dec-2-enoyl-CoA  (peroxisome)
   Genes: A0A0A8LCG2_9SACH

258. peroxisomal acyl-CoA thioesterase (r_0844), EC 3.1.2.2
   decanoyl-CoA + H2O → CoA + decanoate + H+  (peroxisome)
   Genes: A0A0A8L9G9_9SACH

259. acyl-CoA oxidase (hexacosanoyl-CoA) (r_0122), EC 1.3.3.6
   hexacosanoyl-CoA + oxygen → hydrogen peroxide + trans-hexacos-2-enoyl-CoA  (peroxisome)
   Genes: A0A0A8LCG2_9SACH

260. adenosine monophosphate deaminase (r_0143), EC 3.5.4.6
   AMP + H+ + H2O → ammonium + IMP  (cytoplasm)
   Genes: A0A0A8L3Q3_9SACH

261. mitochondrial alcohol dehydrogenase (r_0165), EC 1.1.1.1
   acetaldehyde + H+ + NADH → ethanol + NAD  (mitochondrion)
   Genes: A0A0A8LDF2_9SACH or A0A0A8LDF2_9SACH or A0A0A8LCQ6_9SACH or A0A0A8LDF2_9SACH

262. aldehyde dehydrogenase (2-methylbutanol, NAD) (r_0167), EC 1.1.1.1
   2-methylbutanal + H+ + NADH → 2-methylbutanol + NAD  (mitochondrion)
   Genes: A0A0A8LDF2_9SACH or A0A0A8LDF2_9SACH or A0A0A8LCQ6_9SACH or A0A0A8LDF2_9SACH

263. aldehyde dehydrogenase (2-phenylethanol, NAD) (r_0170), EC 1.1.1.1
   H+ + NADH + phenylacetaldehyde → 2-phenylethanol + NAD  (mitochondrion)
   Genes: A0A0A8LDF2_9SACH or A0A0A8LDF2_9SACH or A0A0A8LCQ6_9SACH or A0A0A8LDF2_9SACH

264. aldehyde dehydrogenase (2-phenylethanol, NADP) (r_0171), EC 1.1.1.2
   H+ + NADPH + phenylacetaldehyde → 2-phenylethanol + NADP(+)  (cytoplasm)
   Genes: A0A0A8LA43_9SACH

265. aldehyde dehydrogenase (3-aminopropanal, NAD) (r_0172), EC 1.2.1.3
   3-aminopropanal + H2O + NAD → beta-alanine + 2 H+ + NADH  (cytoplasm)
   Genes: A0A0A8L4D1_9SACH or A0A0A8LAI3_9SACH or A0A0A8L6H4_9SACH

266. aldehyde dehydrogenase (acetylaldehyde, NAD) (r_0174), EC 1.2.1.5
   acetaldehyde + H2O + NAD → acetate + 2 H+ + NADH  (mitochondrion)
   Genes: A0A0A8L867_9SACH or A0A0A8L498_9SACH or A0A0A8L7U3_9SACH

267. acetyl-CoA synthetase (arm) (arm_r_0113)
   acetate + ATP + CoA → pmet_r_0113  (mitochondrion)
   Genes: A0A0A8L845_9SACH or A0A0A8L7A8_9SACH

268. acetyl-CoA synthetase (No1) (r_0113No1)
   4.1708e-06 prot_A0A0A8L845 [cytoplasm] + pmet_r_0113 [mitochondrion] → acetyl-CoA [mitochondrion] + AMP [mitochondrion] + diphosphate [mitochondrion]
   Genes: A0A0A8L845_9SACH

269. 2-isopropylmalate synthase (r_0025), EC 2.3.3.13
   3-methyl-2-oxobutanoate + acetyl-CoA + H2O → 2-isopropylmalate + CoA + H+  (mitochondrion)
   Genes: A0A0A8L4C2_9SACH or A0A0A8LBX6_9SACH

270. acetyl-CoA C-acetyltransferase (r_0104), EC 2.3.1.9
   2 acetyl-CoA → acetoacetyl-CoA + CoA  (mitochondrion)
   Genes: A0A0A8L6J9_9SACH

271. acetyl-CoA C-acetyltransferase (reversible) (r_0104_REV), EC 2.3.1.9
   acetoacetyl-CoA + CoA → 2 acetyl-CoA  (mitochondrion)
   Genes: A0A0A8L6J9_9SACH

272. acetyl-Coa carboxylase (r_0108), EC 6.3.4.14, 6.4.1.2
   acetyl-CoA + ATP + bicarbonate → ADP + H+ + malonyl-CoA + phosphate  (mitochondrion)
   Genes: A0A0A8LBQ3_9SACH

273. citrate synthase (r_0300), EC 2.3.3.1
   acetyl-CoA + H2O + oxaloacetate → citrate + CoA + H+  (mitochondrion)
   Genes: A0A0A8L982_9SACH or A0A0A8L338_9SACH

274. citrate to cis-aconitate(3-) (arm) (arm_r_0302)
   citrate → pmet_r_0302  (mitochondrion)
   Genes: A0A0A8L506_9SACH or A0A0A8L3X5_9SACH

275. citrate to cis-aconitate(3-) (No1) (r_0302No1)
   1.382e-10 prot_A0A0A8L506 [cytoplasm] + pmet_r_0302 [mitochondrion] → cis-aconitate [mitochondrion] + H2O [mitochondrion]
   Genes: A0A0A8L506_9SACH

276. cis-aconitate(3-) to isocitrate (arm) (arm_r_0280)
   cis-aconitate + H2O → pmet_r_0280  (mitochondrion)
   Genes: A0A0A8L506_9SACH or A0A0A8L3X5_9SACH

277. cis-aconitate(3-) to isocitrate (No1) (r_0280No1)
   pmet_r_0280 [mitochondrion] + 1.382e-10 prot_A0A0A8L506 [cytoplasm] → isocitrate [mitochondrion]
   Genes: A0A0A8L506_9SACH

278. isocitrate dehydrogenase (NAD+) (r_0658), EC 1.1.1.41
   isocitrate + NAD → 2-oxoglutarate + CO2 + NADH  (mitochondrion)
   Genes: A0A0A8LBA4_9SACH and A0A0A8L7Q3_9SACH

279. isoleucine transaminase (No1) (r_0664No1)
   2-oxoglutarate [mitochondrion] + L-isoleucine [mitochondrion] + 2.584e-07 prot_A0A0A8L135 [cytoplasm] → (S)-3-methyl-2-oxopentanoate [mitochondrion] + L-glutamate [mitochondrion]
   Genes: A0A0A8L135_9SACH

280. isoleucine transaminase (reversible) (No1) (r_0664_REVNo1)
   (S)-3-methyl-2-oxopentanoate [mitochondrion] + L-glutamate [mitochondrion] + 2.584e-07 prot_A0A0A8L135 [cytoplasm] → 2-oxoglutarate [mitochondrion] + L-isoleucine [mitochondrion]
   Genes: A0A0A8L135_9SACH

281. L-erythro-4-hydroxyglutamate:2-oxoglutarate aminotransferase (No1) (r_0682No1)
   2-oxoglutarate [mitochondrion] + erythro-4-hydroxy-L-glutamic acid [mitochondrion] + 8.6266e-07 prot_A0A0A8LCR1 [cytoplasm] → 4-hydroxy-2-oxoglutarate [mitochondrion] + L-glutamate [mitochondrion]
   Genes: A0A0A8LCR1_9SACH

282. acteylornithine transaminase (r_0118), EC 2.6.1.11
   2-acetamido-5-oxopentanoate + L-glutamate → 2-oxoglutarate + N(2)-acetyl-L-ornithine  (mitochondrion)
   Genes: A0A0A8LA35_9SACH

283. leucine transaminase (No1) (r_0700No1)
   2-oxoglutarate [mitochondrion] + L-leucine [mitochondrion] + 3.0933e-07 prot_A0A0A8L135 [cytoplasm] → 4-methyl-2-oxopentanoate [mitochondrion] + L-glutamate [mitochondrion]
   Genes: A0A0A8L135_9SACH

284. leucine transaminase (reversible) (No1) (r_0700_REVNo1)
   4-methyl-2-oxopentanoate [mitochondrion] + L-glutamate [mitochondrion] + 2.584e-07 prot_A0A0A8L135 [cytoplasm] → 2-oxoglutarate [mitochondrion] + L-leucine [mitochondrion]
   Genes: A0A0A8L135_9SACH

285. oxoglutarate dehydrogenase (lipoamide) (No1) (r_0832No1)
   2-oxoglutarate [mitochondrion] + H+ [mitochondrion] + lipoamide [mitochondrion] + 4.2801e-07 prot_A0A0A8L4J6 [cytoplasm] + 4.2801e-07 prot_A0A0A8L705 [cytoplasm] + 4.2801e-07 prot_A0A0A8LBC2 [cytoplasm] → CO2 [mitochondrion] + S(8)-succinyldihydrolipoamide [mitochondrion]
   Genes: A0A0A8L705_9SACH and A0A0A8L4J6_9SACH and A0A0A8LBC2_9SACH

286. oxoglutarate dehydrogenase (dihydrolipoamide S-succinyltransferase) (No1) (r_0831No1)
   CoA [mitochondrion] + S(8)-succinyldihydrolipoamide [mitochondrion] + 3.0899e-07 prot_A0A0A8L4J6 [cytoplasm] + 3.0899e-07 prot_A0A0A8L705 [cytoplasm] + 3.0899e-07 prot_A0A0A8LBC2 [cytoplasm] → dihydrolipoamide [mitochondrion] + succinyl-CoA [mitochondrion]
   Genes: A0A0A8L705_9SACH and A0A0A8L4J6_9SACH and A0A0A8LBC2_9SACH

287. glycine-cleavage complex (lipoamide) (arm) (arm_r_0505)
   dihydrolipoamide + NAD → pmet_r_0505  (mitochondrion)
   Genes: (A0A0A8L8C1_9SACH and A0A0A8L2H2_9SACH and A0A0A8L4J6_9SACH and A0A0A8L6L8_9SACH) or (A0A0A8L705_9SACH and A0A0A8L4J6_9SACH and A0A0A8LBC2_9SACH)

288. glycine-cleavage complex (lipoamide) (No1) (r_0505No1)
   3.0899e-07 prot_A0A0A8L2H2 [cytoplasm] + 3.0899e-07 prot_A0A0A8L4J6 [cytoplasm] + 3.0899e-07 prot_A0A0A8L6L8 [cytoplasm] + 3.0899e-07 prot_A0A0A8L8C1 [cytoplasm] + pmet_r_0505 [mitochondrion] → H+ [mitochondrion] + lipoamide [mitochondrion] + NADH [mitochondrion]
   Genes: A0A0A8L8C1_9SACH and A0A0A8L2H2_9SACH and A0A0A8L4J6_9SACH and A0A0A8L6L8_9SACH

289. glycine-cleavage complex (lipoamide) (No1) (r_0504No1)
   H+ [mitochondrion] + L-glycine [mitochondrion] + lipoamide [mitochondrion] + 4.2801e-07 prot_A0A0A8L2H2 [cytoplasm] + 4.2801e-07 prot_A0A0A8L4J6 [cytoplasm] + 4.2801e-07 prot_A0A0A8L6L8 [cytoplasm] + 4.2801e-07 prot_A0A0A8L8C1 [cytoplasm] → CO2 [mitochondrion] + S(8)-aminomethyldihydrolipoamide [mitochondrion]
   Genes: A0A0A8L8C1_9SACH and A0A0A8L2H2_9SACH and A0A0A8L4J6_9SACH and A0A0A8L6L8_9SACH

290. glycine-cleavage system (lipoamide) (No1) (r_0509No1)
   S(8)-aminomethyldihydrolipoamide [mitochondrion] + THF [mitochondrion] + 3.0899e-07 prot_A0A0A8L2H2 [cytoplasm] + 3.0899e-07 prot_A0A0A8L4J6 [cytoplasm] + 3.0899e-07 prot_A0A0A8L6L8 [cytoplasm] + 3.0899e-07 prot_A0A0A8L8C1 [cytoplasm] → 5,10-methylenetetrahydrofolate [mitochondrion] + ammonium [mitochondrion] + dihydrolipoamide [mitochondrion]
   Genes: A0A0A8L8C1_9SACH and A0A0A8L2H2_9SACH and A0A0A8L4J6_9SACH and A0A0A8L6L8_9SACH

291. 3-methyl-2-oxobutanoate hydroxymethyltransferase (No1) (r_0063No1)
   3-methyl-2-oxobutanoate [mitochondrion] + 5,10-methylenetetrahydrofolate [mitochondrion] + H2O [mitochondrion] + 0.004902 prot_A0A0A8L8F7 [cytoplasm] → 2-dehydropantoate [mitochondrion] + THF [mitochondrion]
   Genes: A0A0A8L8F7_9SACH

292. glycine cleavage system (No1) (r_0501No1)
   L-glycine [mitochondrion] + NAD [mitochondrion] + THF [mitochondrion] + 3.0899e-07 prot_A0A0A8L2H2 [cytoplasm] + 3.0899e-07 prot_A0A0A8L4J6 [cytoplasm] + 3.0899e-07 prot_A0A0A8L6L8 [cytoplasm] + 3.0899e-07 prot_A0A0A8L8C1 [cytoplasm] → 5,10-methylenetetrahydrofolate [mitochondrion] + ammonium [mitochondrion] + CO2 [mitochondrion] + NADH [mitochondrion]
   Genes: A0A0A8L8C1_9SACH and A0A0A8L2H2_9SACH and A0A0A8L4J6_9SACH and A0A0A8L6L8_9SACH

293. glycine hydroxymethyltransferase (reversible) (arm) (arm_r_0503_REV)
   5,10-methylenetetrahydrofolate + H2O + L-glycine → pmet_r_0503_REV  (mitochondrion)
   Genes: A0A0A8LAT4_9SACH or A0A0A8LC16_9SACH

294. glycine hydroxymethyltransferase (reversible) (No1) (r_0503_REVNo1)
   1.7581e-05 prot_A0A0A8LAT4 [cytoplasm] + pmet_r_0503_REV [mitochondrion] → L-serine [mitochondrion] + THF [mitochondrion]
   Genes: A0A0A8LAT4_9SACH

295. glycine hydroxymethyltransferase (arm) (arm_r_0503)
   L-serine + THF → pmet_r_0503  (mitochondrion)
   Genes: A0A0A8LAT4_9SACH or A0A0A8LC16_9SACH

296. glycine hydroxymethyltransferase (No1) (r_0503No1)
   1.8519e-05 prot_A0A0A8LAT4 [cytoplasm] + pmet_r_0503 [mitochondrion] → 5,10-methylenetetrahydrofolate [mitochondrion] + H2O [mitochondrion] + L-glycine [mitochondrion]
   Genes: A0A0A8LAT4_9SACH

297. 5-aminolevulinate synthase (No1) (r_0081No1)
   H+ [mitochondrion] + L-glycine [mitochondrion] + succinyl-CoA [mitochondrion] + 0.00042215 prot_A0A0A8L290 [cytoplasm] → 5-aminolevulinate [mitochondrion] + CO2 [mitochondrion] + CoA [mitochondrion]
   Genes: A0A0A8L290_9SACH

298. glycine-cleavage complex (lipoylprotein) (No1) (r_0506No1)
   H+ [mitochondrion] + L-glycine [mitochondrion] + lipoylprotein [mitochondrion] + 3.0899e-07 prot_A0A0A8L2H2 [cytoplasm] + 3.0899e-07 prot_A0A0A8L4J6 [cytoplasm] + 3.0899e-07 prot_A0A0A8L6L8 [cytoplasm] + 3.0899e-07 prot_A0A0A8L8C1 [cytoplasm] → CO2 [mitochondrion] + S(8)-aminomethyldihydrolipoylprotein [mitochondrion]
   Genes: A0A0A8L8C1_9SACH and A0A0A8L2H2_9SACH and A0A0A8L4J6_9SACH and A0A0A8L6L8_9SACH

299. glycine-cleavage complex (lipoylprotein) (No1) (r_0507No1)
   S(8)-aminomethyldihydrolipoylprotein [mitochondrion] + THF [mitochondrion] + 3.0899e-07 prot_A0A0A8L2H2 [cytoplasm] + 3.0899e-07 prot_A0A0A8L4J6 [cytoplasm] + 3.0899e-07 prot_A0A0A8L6L8 [cytoplasm] + 3.0899e-07 prot_A0A0A8L8C1 [cytoplasm] → 5,10-methylenetetrahydrofolate [mitochondrion] + ammonium [mitochondrion] + dihydrolipoylprotein [mitochondrion]
   Genes: A0A0A8L8C1_9SACH and A0A0A8L2H2_9SACH and A0A0A8L4J6_9SACH and A0A0A8L6L8_9SACH

300. glycine-cleavage complex (lipoylprotein) (No1) (r_0508No1)
   dihydrolipoylprotein [mitochondrion] + NAD [mitochondrion] + 3.0899e-07 prot_A0A0A8L2H2 [cytoplasm] + 3.0899e-07 prot_A0A0A8L4J6 [cytoplasm] + 3.0899e-07 prot_A0A0A8L6L8 [cytoplasm] + 3.0899e-07 prot_A0A0A8L8C1 [cytoplasm] → H+ [mitochondrion] + lipoylprotein [mitochondrion] + NADH [mitochondrion]
   Genes: A0A0A8L8C1_9SACH and A0A0A8L2H2_9SACH and A0A0A8L4J6_9SACH and A0A0A8L6L8_9SACH

301. glycine hydroxymethyltransferase (No2) (r_0503No2)
   1.8519e-05 prot_A0A0A8LC16 [cytoplasm] + pmet_r_0503 [mitochondrion] → 5,10-methylenetetrahydrofolate [mitochondrion] + H2O [mitochondrion] + L-glycine [mitochondrion]
   Genes: A0A0A8LC16_9SACH

302. glycine hydroxymethyltransferase (reversible) (No2) (r_0503_REVNo2)
   1.7581e-05 prot_A0A0A8LC16 [cytoplasm] + pmet_r_0503_REV [mitochondrion] → L-serine [mitochondrion] + THF [mitochondrion]
   Genes: A0A0A8LC16_9SACH

303. glycine-cleavage complex (lipoamide) (No2) (r_0505No2)
   3.0899e-07 prot_A0A0A8L4J6 [cytoplasm] + pmet_r_0505 [mitochondrion] + 3.0899e-07 prot_A0A0A8L705 [cytoplasm] + 3.0899e-07 prot_A0A0A8LBC2 [cytoplasm] → H+ [mitochondrion] + lipoamide [mitochondrion] + NADH [mitochondrion]
   Genes: A0A0A8L705_9SACH and A0A0A8L4J6_9SACH and A0A0A8LBC2_9SACH

304. succinate-CoA ligase (ADP-forming) (No1) (r_1022No1)
   ADP [mitochondrion] + phosphate [mitochondrion] + succinyl-CoA [mitochondrion] + 1.382e-06 prot_A0A0A8L7Q7 [cytoplasm] + 1.382e-06 prot_A0A0A8LAN3 [cytoplasm] → ATP [mitochondrion] + CoA [mitochondrion] + succinate [mitochondrion]
   Genes: A0A0A8LAN3_9SACH and A0A0A8L7Q7_9SACH

305. succinate dehydrogenase (ubiquinone-6) (No1) (r_1021No1)
   succinate [mitochondrion] + ubiquinone-6 [mitochondrion] + 1.6633e-06 prot_A0A0A8L3X2 [cytoplasm] + 1.6633e-06 prot_A0A0A8L559 [cytoplasm] + 1.6633e-06 prot_A0A0A8L5G6 [cytoplasm] + 1.6633e-06 prot_A0A0A8LCR6 [cytoplasm] → fumarate [mitochondrion] + ubiquinol-6 [mitochondrion]
   Genes: A0A0A8L559_9SACH and A0A0A8L3X2_9SACH and A0A0A8LCR6_9SACH and A0A0A8L5G6_9SACH

306. fumarase (r_0451), EC 4.2.1.2
   fumarate + H2O → (S)-malate  (mitochondrion)
   Genes: A0A0A8L308_9SACH

307. fumarase (reversible) (r_0451_REV), EC 4.2.1.2
   (S)-malate → fumarate + H2O  (mitochondrion)
   Genes: A0A0A8L308_9SACH

308. succinate dehydrogenase (ubiquinone-6) (reversible) (No1) (r_1021_REVNo1)
   fumarate [mitochondrion] + ubiquinol-6 [mitochondrion] + 4.6296e-06 prot_A0A0A8L3X2 [cytoplasm] + 4.6296e-06 prot_A0A0A8L559 [cytoplasm] + 4.6296e-06 prot_A0A0A8L5G6 [cytoplasm] + 4.6296e-06 prot_A0A0A8LCR6 [cytoplasm] → succinate [mitochondrion] + ubiquinone-6 [mitochondrion]
   Genes: A0A0A8L559_9SACH and A0A0A8L3X2_9SACH and A0A0A8LCR6_9SACH and A0A0A8L5G6_9SACH

309. malate dehydrogenase (No1) (r_0713No1)
   (S)-malate [mitochondrion] + NAD [mitochondrion] + 1.5432e-05 prot_A0A0A8LDR8 [cytoplasm] → H+ [mitochondrion] + NADH [mitochondrion] + oxaloacetate [mitochondrion]
   Genes: A0A0A8LDR8_9SACH

310. 2-methylcitrate synthase (r_0028), EC 2.3.3.1
   H2O + oxaloacetate + propionyl-CoA → 2-methylcitrate + CoA + H+  (mitochondrion)
   Genes: A0A0A8L338_9SACH

311. aspartate transaminase (No1) (r_0217No1)
   L-glutamate [mitochondrion] + oxaloacetate [mitochondrion] + 4.8393e-07 prot_A0A0A8LCR1 [cytoplasm] → 2-oxoglutarate [mitochondrion] + L-aspartate [mitochondrion]
   Genes: A0A0A8LCR1_9SACH

312. valine transaminase, mitochondiral (No1) (r_1088No1)
   2-oxoglutarate [mitochondrion] + L-valine [mitochondrion] + 2.2474e-07 prot_A0A0A8L135 [cytoplasm] → 3-methyl-2-oxobutanoate [mitochondrion] + L-glutamate [mitochondrion]
   Genes: A0A0A8L135_9SACH

313. valine transaminase, mitochondiral (reversible) (No1) (r_1088_REVNo1)
   3-methyl-2-oxobutanoate [mitochondrion] + L-glutamate [mitochondrion] + 2.584e-07 prot_A0A0A8L135 [cytoplasm] → 2-oxoglutarate [mitochondrion] + L-valine [mitochondrion]
   Genes: A0A0A8L135_9SACH

314. glutamyl-tRNA synthetase (r_0480), EC 6.1.1.17
   ATP + L-glutamate + tRNA(Glu) → AMP + diphosphate + Glu-tRNA(Glu)  (mitochondrion)
   Genes: A0A0A8LC56_9SACH

315. N-acteylglutamate synthase (arm) (arm_r_0761)
   acetyl-CoA + L-glutamate → pmet_r_0761  (mitochondrion)
   Genes: A0A0A8L5V0_9SACH or A0A0A8LDW0_9SACH

316. N-acteylglutamate synthase (No1) (r_0761No1)
   pmet_r_0761 [mitochondrion] + 1.1273e-06 prot_A0A0A8L5V0 [cytoplasm] → CoA [mitochondrion] + H+ [mitochondrion] + N-acetyl-L-glutamate [mitochondrion]
   Genes: A0A0A8L5V0_9SACH

317. acetylglutamate kinase (r_0115), EC 1.2.1.38, 2.7.2.8
   ATP + N-acetyl-L-glutamate → ADP + N-acetyl-L-gamma-glutamyl phosphate  (mitochondrion)
   Genes: A0A0A8L4A9_9SACH

318. N-acetyl-g-glutamyl-phosphate reductase (r_0759), EC 1.2.1.38, 2.7.2.8
   H+ + N-acetyl-L-gamma-glutamyl phosphate + NADPH → 2-acetamido-5-oxopentanoate + NADP(+) + phosphate  (mitochondrion)
   Genes: A0A0A8L4A9_9SACH

319. aldehyde dehydrogenase (acetylaldehyde, NADP) (r_0175), EC 1.2.1.5
   acetaldehyde + H2O + NADP(+) → acetate + 2 H+ + NADPH  (mitochondrion)
   Genes: A0A0A8L867_9SACH or A0A0A8L498_9SACH or A0A0A8L7U3_9SACH

320. aldehyde dehydrogenase (indole-3-acetaldehyde, NADP) (r_0178), EC 1.2.1.5
   H2O + indol-3-ylacetaldehyde + NADP(+) → 2 H+ + indole-3-acetate + NADPH  (mitochondrion)
   Genes: A0A0A8L867_9SACH or A0A0A8L498_9SACH or A0A0A8L7U3_9SACH

321. isocitrate dehydrogenase (arm) (arm_r_2131)
   isocitrate + NADP(+) → pmet_r_2131  (mitochondrion)
   Genes: A0A0A8L1Q0_9SACH or A0A0A8LCA9_9SACH

322. isocitrate dehydrogenase (No1) (r_2131No1)
   4.7646e-06 prot_A0A0A8L1Q0 [cytoplasm] + pmet_r_2131 [mitochondrion] → 2-oxoglutarate [mitochondrion] + CO2 [mitochondrion] + NADPH [mitochondrion]
   Genes: A0A0A8L1Q0_9SACH

323. isocitrate dehydrogenase (No2) (r_2131No2)
   4.7646e-06 prot_A0A0A8LCA9 [cytoplasm] + pmet_r_2131 [mitochondrion] → 2-oxoglutarate [mitochondrion] + CO2 [mitochondrion] + NADPH [mitochondrion]
   Genes: A0A0A8LCA9_9SACH

324. N-acteylglutamate synthase (reversible) (arm) (arm_r_0761_REV)
   CoA + H+ + N-acetyl-L-glutamate → pmet_r_0761_REV  (mitochondrion)
   Genes: A0A0A8L5V0_9SACH or A0A0A8LDW0_9SACH

325. N-acteylglutamate synthase (reversible) (No1) (r_0761_REVNo1)
   1.1273e-06 prot_A0A0A8L5V0 [cytoplasm] + pmet_r_0761_REV [mitochondrion] → acetyl-CoA [mitochondrion] + L-glutamate [mitochondrion]
   Genes: A0A0A8L5V0_9SACH

326. hydroxymethylglutaryl CoA synthase (No1) (r_0560No1)
   acetoacetyl-CoA [mitochondrion] + acetyl-CoA [mitochondrion] + H2O [mitochondrion] + 0.0041646 prot_A0A0A8L4H2 [cytoplasm] → 3-hydroxy-3-methylglutaryl-CoA [mitochondrion] + CoA [mitochondrion] + H+ [mitochondrion]
   Genes: A0A0A8L4H2_9SACH

327. ornithine transacetylase (No1) (r_0818No1)
   L-glutamate [mitochondrion] + N(2)-acetyl-L-ornithine [mitochondrion] + 1.1273e-06 prot_A0A0A8LDW0 [cytoplasm] → N-acetyl-L-glutamate [mitochondrion] + ornithine [mitochondrion]
   Genes: A0A0A8LDW0_9SACH

328. N-acteylglutamate synthase (reversible) (No2) (r_0761_REVNo2)
   1.1273e-06 prot_A0A0A8LDW0 [cytoplasm] + pmet_r_0761_REV [mitochondrion] → acetyl-CoA [mitochondrion] + L-glutamate [mitochondrion]
   Genes: A0A0A8LDW0_9SACH

329. N-acteylglutamate synthase (No2) (r_0761No2)
   pmet_r_0761 [mitochondrion] + 1.1273e-06 prot_A0A0A8LDW0 [cytoplasm] → CoA [mitochondrion] + H+ [mitochondrion] + N-acetyl-L-glutamate [mitochondrion]
   Genes: A0A0A8LDW0_9SACH

330. malate dehydrogenase (reversible) (No1) (r_0713_REVNo1)
   H+ [mitochondrion] + NADH [mitochondrion] + oxaloacetate [mitochondrion] + 6.101e-08 prot_A0A0A8LDR8 [cytoplasm] → (S)-malate [mitochondrion] + NAD [mitochondrion]
   Genes: A0A0A8LDR8_9SACH

331. cis-aconitate(3-) to isocitrate (reversible) (arm) (arm_r_0280_REV)
   isocitrate → pmet_r_0280_REV  (mitochondrion)
   Genes: A0A0A8L506_9SACH or A0A0A8L3X5_9SACH

332. cis-aconitate(3-) to isocitrate (reversible) (No1) (r_0280_REVNo1)
   1.382e-10 prot_A0A0A8L506 [cytoplasm] + pmet_r_0280_REV [mitochondrion] → cis-aconitate [mitochondrion] + H2O [mitochondrion]
   Genes: A0A0A8L506_9SACH

333. citrate to cis-aconitate(3-) (reversible) (arm) (arm_r_0302_REV)
   cis-aconitate + H2O → pmet_r_0302_REV  (mitochondrion)
   Genes: A0A0A8L506_9SACH or A0A0A8L3X5_9SACH

334. citrate to cis-aconitate(3-) (reversible) (No1) (r_0302_REVNo1)
   1.382e-10 prot_A0A0A8L506 [cytoplasm] + pmet_r_0302_REV [mitochondrion] → citrate [mitochondrion]
   Genes: A0A0A8L506_9SACH

335. citrate to cis-aconitate(3-) (reversible) (No2) (r_0302_REVNo2)
   1.382e-10 prot_A0A0A8L3X5 [cytoplasm] + pmet_r_0302_REV [mitochondrion] → citrate [mitochondrion]
   Genes: A0A0A8L3X5_9SACH

336. cis-aconitate(3-) to isocitrate (reversible) (No2) (r_0280_REVNo2)
   1.382e-10 prot_A0A0A8L3X5 [cytoplasm] + pmet_r_0280_REV [mitochondrion] → cis-aconitate [mitochondrion] + H2O [mitochondrion]
   Genes: A0A0A8L3X5_9SACH

337. cis-aconitate(3-) to isocitrate (No2) (r_0280No2)
   pmet_r_0280 [mitochondrion] + 1.382e-10 prot_A0A0A8L3X5 [cytoplasm] → isocitrate [mitochondrion]
   Genes: A0A0A8L3X5_9SACH

338. citrate to cis-aconitate(3-) (No2) (r_0302No2)
   1.382e-10 prot_A0A0A8L3X5 [cytoplasm] + pmet_r_0302 [mitochondrion] → cis-aconitate [mitochondrion] + H2O [mitochondrion]
   Genes: A0A0A8L3X5_9SACH

339. acetyl-CoA synthetase (No2) (r_0113No2)
   4.1708e-06 prot_A0A0A8L7A8 [cytoplasm] + pmet_r_0113 [mitochondrion] → acetyl-CoA [mitochondrion] + AMP [mitochondrion] + diphosphate [mitochondrion]
   Genes: A0A0A8L7A8_9SACH

340. aldehyde dehydrogenase (indole-3-acetaldehyde, NAD) (r_0176), EC 1.2.1.5
   H2O + indol-3-ylacetaldehyde + NAD → 2 H+ + indole-3-acetate + NADH  (mitochondrion)
   Genes: A0A0A8L867_9SACH or A0A0A8L498_9SACH or A0A0A8L7U3_9SACH

341. aldehyde dehydrogenase (isoamyl alcohol, NAD) (r_0180), EC 1.1.1.1
   3-methylbutanal + H+ + NADH → isoamylol + NAD  (mitochondrion)
   Genes: A0A0A8LDF2_9SACH or A0A0A8LDF2_9SACH or A0A0A8LCQ6_9SACH or A0A0A8LDF2_9SACH

342. aldehyde dehydrogenase (isobutyl alcohol, NAD) (r_0183), EC 1.1.1.1
   H+ + isobutyraldehyde + NADH → isobutanol + NAD  (mitochondrion)
   Genes: A0A0A8LDF2_9SACH or A0A0A8LDF2_9SACH or A0A0A8LCQ6_9SACH or A0A0A8LDF2_9SACH

343. aldehyde dehydrogenase (phenylacetaldehyde, NAD) (r_0185), EC 1.2.1.3
   H2O + NAD + phenylacetaldehyde → 2 H+ + NADH + phenylacetic acid  (cytoplasm)
   Genes: A0A0A8L4D1_9SACH or A0A0A8L6H4_9SACH

344. aldehyde dehydrogenase (tryptophol, NAD) (r_0187), EC 1.1.1.1
   H+ + indol-3-ylacetaldehyde + NADH → NAD + tryptophol  (mitochondrion)
   Genes: A0A0A8LDF2_9SACH or A0A0A8LDF2_9SACH or A0A0A8LCQ6_9SACH or A0A0A8LDF2_9SACH

345. Aminobutyraldehyde dehydrogenase (r_0201), EC 1.2.1.5
   4-aminobutanal + H2O + NAD → gamma-aminobutyrate + 2 H+ + NADH  (mitochondrion)
   Genes: A0A0A8L867_9SACH or A0A0A8L498_9SACH or A0A0A8L7U3_9SACH

346. C-5 sterol desaturase (r_0242), EC 1.14.19.20
   episterol + H+ + NADPH + oxygen → ergosta-5,7,24(28)-trien-3beta-ol + 2 H2O + NADP(+)  (cytoplasm)
   Genes: A0A0A8LA42_9SACH

347. cysteine synthase (r_0312), EC 2.5.1.47, 2.5.1.49
   hydrogen sulfide + O-acetyl-L-serine → acetate + H+ + L-cysteine  (cytoplasm)
   Genes: A0A0A8L4C0_9SACH

348. cystathionine gamma-synthase (r_0311), EC 2.5.1.48
   L-cysteine + O-acetyl-L-homoserine → acetate + H+ + L-cystathionine  (cytoplasm)
   Genes: A0A0A8L265_9SACH

349. cystathionine b-lyase (r_0308), EC 4.4.1.8
   H2O + L-cystathionine → ammonium + L-homocysteine + pyruvate  (cytoplasm)
   Genes: A0A0A8L373_9SACH

350. 5-methyltetrahydropteroyltriglutamate-homocysteine S-methyltransferase (r_0085), EC 2.1.1.14
   5-methyltetrahydropteroyltri-L-glutamic acid + L-homocysteine → L-methionine + tetrahydropteroyltri-L-glutamic acid  (cytoplasm)
   Genes: A0A0A8L7G5_9SACH

351. methionine adenosyltransferase (No1) (r_0726No1)
   ATP + H2O + L-methionine + 7.21501e-10 prot_A0A0A8L1N1 → diphosphate + phosphate + S-adenosyl-L-methionine  (cytoplasm)
   Genes: A0A0A8L1N1_9SACH

352. homocysteine S-methyltransferase (r_0544), EC 2.1.1.10
   L-homocysteine + S-adenosyl-L-methionine → H+ + L-methionine + S-adenosyl-L-homocysteine  (cytoplasm)
   Genes: A0A0A8L3I1_9SACH

353. uroporphyrinogen methyltransferase (r_1082), EC 2.1.1.107
   2 S-adenosyl-L-methionine + uroporphyrinogen III → H+ + precorrin-2 + 2 S-adenosyl-L-homocysteine  (cytoplasm)
   Genes: A0A0A8L9V1_9SACH

354. sirohydrochlorin dehydrogenase (r_0998), EC 1.3.1.76, 4.99.1.4
   NAD + precorrin-2 → H+ + NADH + sirohydrochlorin  (cytoplasm)
   Genes: A0A0A8LAS8_9SACH

355. sirohydrochlorin ferrochetalase (r_0999), EC 1.3.1.76, 4.99.1.4
   iron(2+) + sirohydrochlorin → 3 H+ + siroheme  (cytoplasm)
   Genes: A0A0A8LAS8_9SACH

356. S-adenosyl-methionine delta-24-sterol-c-methyltransferase (No1) (r_0986No1)
   S-adenosyl-L-methionine + zymosterol + 0.025253 prot_A0A0A8L0K4 → fecosterol + H+ + S-adenosyl-L-homocysteine  (cytoplasm)
   Genes: A0A0A8L0K4_9SACH

357. methionine synthase (r_0727), EC 2.1.1.14
   5-methyltetrahydrofolate + L-homocysteine → H+ + L-methionine + THF  (cytoplasm)
   Genes: A0A0A8L7G5_9SACH

358. FMN adenylyltransferase (r_0440), EC 2.7.7.2
   ATP + FMN + H+ → diphosphate + FAD  (cytoplasm)
   Genes: A0A0A8L346_9SACH

359. glucan 1,4-alpha-glucosidase (r_0463), EC 2.4.1.25, 3.2.1.33
   glycogen + H2O → D-glucose  (cytoplasm)
   Genes: A0A0A8L004_9SACH

360. hexokinase (D-glucose:ATP) (arm) (arm_r_0534)
   ATP + D-glucose → pmet_r_0534  (cytoplasm)
   Genes: A0A0A8L3A2_9SACH or A0A0A8L6Q3_9SACH

361. hexokinase (D-glucose:ATP) (No1) (r_0534No1)
   pmet_r_0534 + 4.9781e-06 prot_A0A0A8L3A2 → ADP + D-glucose 6-phosphate + H+  (cytoplasm)
   Genes: A0A0A8L3A2_9SACH

362. hexokinase (D-glucose:ATP) (No2) (r_0534No2)
   4.9781e-06 prot_A0A0A8L6Q3 + pmet_r_0534 → ADP + D-glucose 6-phosphate + H+  (cytoplasm)
   Genes: A0A0A8L6Q3_9SACH

363. glutamate-5-semialdehyde dehydrogenase (r_0473), EC 1.2.1.41
   H+ + L-gamma-glutamyl phosphate + NADPH → L-glutamic 5-semialdehyde + NADP(+) + phosphate  (cytoplasm)
   Genes: A0A0A8LAR8_9SACH

364. GTP cyclohydrolase II (r_0525), EC 3.5.4.25
   GTP + 3 H2O → 2,5-diamino-4-hydroxy-6-(5-phosphoribosylamino)pyrimidine + diphosphate + formate + 2 H+  (cytoplasm)
   Genes: A0A0A8L366_9SACH

365. L-allo-threonine aldolase (r_0675), EC 4.1.2.48
   L-allothreonine → acetaldehyde + L-glycine  (cytoplasm)
   Genes: A0A0A8KZ23_9SACH

366. methylisocitrate lyase (r_0734), EC 4.1.3.30
   (2S,3R)-3-hydroxybutane-1,2,3-tricarboxylic acid → pyruvate + succinate  (mitochondrion)
   Genes: A0A0A8L3D9_9SACH

367. 2-aceto-2-hydroxybutanoate synthase (arm) (arm_r_0016)
   2-oxobutanoate + H+ + pyruvate → pmet_r_0016  (mitochondrion)
   Genes: (A0A0A8LCQ0_9SACH and A0A0A8LA23_9SACH) or A0A0A8LA23_9SACH

368. 2-aceto-2-hydroxybutanoate synthase (No1) (r_0016No1)
   pmet_r_0016 [mitochondrion] + 1.7253e-05 prot_A0A0A8LA23 [cytoplasm] + 1.7253e-05 prot_A0A0A8LCQ0 [cytoplasm] → (S)-2-acetyl-2-hydroxybutanoate [mitochondrion] + CO2 [mitochondrion]
   Genes: A0A0A8LCQ0_9SACH and A0A0A8LA23_9SACH

369. ketol-acid reductoisomerase (2-aceto-2-hydroxybutanoate) (No1) (r_0669No1)
   (S)-2-acetyl-2-hydroxybutanoate [mitochondrion] + H+ [mitochondrion] + NADPH [mitochondrion] + 0.00039683 prot_A0A0A8L6H1 [cytoplasm] → (2R,3R)-2,3-dihydroxy-3-methylpentanoate [mitochondrion] + NADP(+) [mitochondrion]
   Genes: A0A0A8L6H1_9SACH

370. dihydroxy-acid dehydratase (2,3-dihydroxy-3-methylpentanoate) (r_0353), EC 4.2.1.9
   (2R,3R)-2,3-dihydroxy-3-methylpentanoate → (S)-3-methyl-2-oxopentanoate + H2O  (mitochondrion)
   Genes: A0A0A8LBT7_9SACH

371. 2-aceto-2-hydroxybutanoate synthase (No2) (r_0016No2)
   pmet_r_0016 [mitochondrion] + 1.7253e-05 prot_A0A0A8LA23 [cytoplasm] → (S)-2-acetyl-2-hydroxybutanoate [mitochondrion] + CO2 [mitochondrion]
   Genes: A0A0A8LA23_9SACH

372. acetolactate synthase (arm) (arm_r_0097)
   H+ + 2 pyruvate → pmet_r_0097  (mitochondrion)
   Genes: (A0A0A8LCQ0_9SACH and A0A0A8LA23_9SACH) or A0A0A8LA23_9SACH

373. acetolactate synthase (No1) (r_0097No1)
   3.4507e-05 prot_A0A0A8LA23 [cytoplasm] + 3.4507e-05 prot_A0A0A8LCQ0 [cytoplasm] + pmet_r_0097 [mitochondrion] → 2-acetyllactic acid [mitochondrion] + CO2 [mitochondrion]
   Genes: A0A0A8LCQ0_9SACH and A0A0A8LA23_9SACH

374. acetohydroxy acid isomeroreductase (No1) (r_0096No1)
   2-acetyllactic acid [mitochondrion] + H+ [mitochondrion] + NADPH [mitochondrion] + 0.00039683 prot_A0A0A8L6H1 [cytoplasm] → (R)-2,3-dihydroxy-3-methylbutanoate [mitochondrion] + NADP(+) [mitochondrion]
   Genes: A0A0A8L6H1_9SACH

375. dihydroxy-acid dehydratase (2,3-dihydroxy-3-methylbutanoate) (r_0352), EC 4.2.1.9
   (R)-2,3-dihydroxy-3-methylbutanoate → 3-methyl-2-oxobutanoate + H2O  (mitochondrion)
   Genes: A0A0A8LBT7_9SACH

376. acetolactate synthase (No2) (r_0097No2)
   3.4507e-05 prot_A0A0A8LA23 [cytoplasm] + pmet_r_0097 [mitochondrion] → 2-acetyllactic acid [mitochondrion] + CO2 [mitochondrion]
   Genes: A0A0A8LA23_9SACH